model_modified (SysBioChalmers/EnzymeConstrained_humanModels): Blood group biosynthesis
Organism: Homo sapiens
15 reactions and 9 genes.

1. HMR_8275, EC 2.4.1.206
   LacCer pool + UDP-N-acetylglucosamine -> H+ + lc3Cer + UDP  (Golgi apparatus)
   Genes: B3GNT5

2. HMR_8276, EC 2.4.1.-
   lc3Cer + UDP-galactose -> H+ + lc4Cer + UDP  (Golgi apparatus)
   Genes: B3GALT5

3. HMR_8318, EC 2.4.99.6
   CMP-N-acetylneuraminate + lc4Cer -> acngalacglcgalgluside heparan sulfate + CMP  (Golgi apparatus)
   Genes: ST3GAL4 or ST3GAL3

4. HMR_8277, EC 2.4.1.-
   lc3Cer + UDP-galactose -> H+ + lactoneotetraosylceramide + UDP  (Golgi apparatus)
   Genes: B3GNT3

5. HMR_8278, EC 2.4.1.-
   lactoneotetraosylceramide + UDP-N-acetylglucosamine -> H+ + nLc5Cer + UDP  (Golgi apparatus)
   Genes: B3GNT2

6. HMR_8279, EC 2.4.1.-
   nLc5Cer [Golgi apparatus] + UDP-galactose [Golgi apparatus] -> nLc6Cer [cytosol] + UDP [Golgi apparatus]
   Genes: B3GNT3

7. UDP-GlcNac:Betagal Beta-1, 3-N-Acetylglucosaminyltransferase 3, Golgi Apparatus
   nLc5Cer + UDP-galactose -> H+ + nLc6Cer + UDP  (Golgi apparatus)
   Genes: B3GNT3
   Evidence: PMID 10072769

8. HMR_8305
   nLc6Cer + UDP-N-acetylglucosamine -> H+ + nLc7Cer + UDP  (Golgi apparatus)
   Genes: B3GNT2

9. HMR_8306, EC 2.4.1.-
   nLc7Cer + UDP-galactose -> H+ + nLc8Cer + UDP  (Golgi apparatus)
   Genes: B3GNT3

10. HMR_8316, EC 2.4.1.150
   nLc6Cer + UDP-N-acetylglucosamine -> G00077 + H+ + UDP  (Golgi apparatus)
   Genes: GCNT2

11. HMR_8317, EC 2.4.1.-
   G00077 [Golgi apparatus] + UDP-galactose [Golgi apparatus] -> iso-nLc8Cer [cytosol] + UDP [Golgi apparatus]
   Genes: B3GNT3

12. UDP-GlcNac:Betagal Beta-1, 3-N-Acetylglucosaminyltransferase 3, Golgi Apparatus
   G00077 + UDP-galactose -> H+ + UDP + I-Antigen  (Golgi apparatus)
   Genes: B3GNT3
   Evidence: PMID 10072769

13. HMR_8337, EC 2.4.99.10
   CMP-N-acetylneuraminate + nLc6Cer -> CMP + H+ + VI3NeuAc-nLc6Cer  (Golgi apparatus)
   Genes: ST3GAL6

14. HMR_8325, EC 2.4.99.10
   CMP-N-acetylneuraminate + lactoneotetraosylceramide -> CMP + H+ + sialyl-3-paragloboside  (Golgi apparatus)
   Genes: ST3GAL6

15. HMR_8327, EC 2.4.99.-
   CMP-N-acetylneuraminate + sialyl-3-paragloboside -> 3,8-LD1 + CMP + H+  (Golgi apparatus)
   Genes: ST8SIA5